# Metabolic pathways - Neisseria sicca (part 5 of 6)
KEGG pathway nsc01100
Organism: Neisseria sicca (Prokaryotes > Bacteria > Betaproteobacteria > Neisseria)
Projected from a reference pathway through KEGG orthologs, so not all of it need apply to this organism.

Further reactions
Succinate semialdehyde <=> Succinate. Succinate semialdehyde + NAD+ + H2O <=> Succinate + NADH + H+ (R00713, EC 1.2.1.16, 1.2.1.24). Catalysed by succinate-semialdehyde dehydrogenase / glutarate-semialdehyde dehydrogenase: J7445_07345; succinate-semialdehyde dehydrogenase: J7445_02725.
Succinate semialdehyde <=> Succinate. Succinate semialdehyde + NADP+ + H2O <=> Succinate + NADPH + H+ (R00714, EC 1.2.1.16, 1.2.1.79). Catalysed by succinate-semialdehyde dehydrogenase / glutarate-semialdehyde dehydrogenase: J7445_07345; succinate-semialdehyde dehydrogenase: J7445_02725.
Prephenate <=> L-Arogenate. Oxaloacetate + L-Arogenate <=> L-Aspartate + Prephenate (R01731, EC 2.6.1.57). Catalysed by aromatic-amino-acid transaminase: J7445_08025.
L-Ornithine <=> D-Ornithine (R00672, EC 5.1.1.10). Catalysed by amino-acid racemase: J7445_04460.
L-Arogenate <=> L-Phenylalanine. L-Arogenate <=> L-Phenylalanine + H2O + CO2 (R00691, EC 4.2.1.51). Catalysed by chorismate mutase / prephenate dehydratase: pheA.
Nitrate <=> Nitrite. Nitrate + Hydroquinone <=> Nitrite + Quinone + H2O (R09497, EC 1.7.5.1). Catalysed by nitrate reductase / nitrite oxidoreductase, alpha subunit: J7445_00335; nitrate reductase / nitrite oxidoreductase, beta subunit: narH; nitrate reductase gamma subunit: narI.
Hexadecanoic acid <=> Palmitoyl-CoA. ATP + Hexadecanoic acid + CoA <=> AMP + Palmitoyl-CoA + Diphosphate (R01280, EC 6.2.1.3). Catalysed by long-chain-fatty-acid---CoA ligase: J7445_05325, J7445_06625.
Ubiquinone + NADH + H+ => Ubiquinol + NAD+. Ubiquinone + NADH + H+ + 4 H+ <=> Ubiquinol + NAD+ + 4 H+ (R11945, EC 7.1.1.2). Catalysed by NADH-quinone oxidoreductase subunit A: J7445_09940; NADH-quinone oxidoreductase subunit B: J7445_09935; NADH-quinone oxidoreductase subunit C: J7445_09930; NADH-quinone oxidoreductase subunit D: nuoD (J7445_09925); NADH-quinone oxidoreductase subunit E: nuoE (J7445_09920); NADH-quinone oxidoreductase subunit F: J7445_07485, nuoF (J7445_09910); NADH-quinone oxidoreductase subunit G: J7445_09900; NADH-quinone oxidoreductase subunit H: nuoH (J7445_09895); NADH-quinone oxidoreductase subunit I: nuoI (J7445_09890); NADH-quinone oxidoreductase subunit J: J7445_09885; NADH-quinone oxidoreductase subunit K: nuoK (J7445_09880); NADH-quinone oxidoreductase subunit L: nuoL (J7445_09870); NADH-quinone oxidoreductase subunit M: J7445_09845; NADH-quinone oxidoreductase subunit N: nuoN (J7445_09840).
D-Ribose 5-phosphate <=> 5-Phospho-alpha-D-ribose 1-diphosphate. ATP + D-Ribose 5-phosphate <=> AMP + 5-Phospho-alpha-D-ribose 1-diphosphate (R01049, EC 2.7.6.1). Catalysed by ribose-phosphate pyrophosphokinase: J7445_02160.
2-Oxoadipate <=> Glutaryl-CoA. 2-Oxoadipate + CoA + NAD+ <=> Glutaryl-CoA + CO2 + NADH + H+ (R01933, EC 1.2.1.-). Catalysed by dihydrolipoyl dehydrogenase: lpdA, J7445_07435; 2-oxoglutarate dehydrogenase E2 component (dihydrolipoamide succinyltransferase): odhB.
Malonyl-[acyl-carrier protein] + Hexadecanoyl-[acp] <=> 3-Oxostearoyl-[acp]. Hexadecanoyl-[acp] + Malonyl-[acyl-carrier protein] <=> 3-Oxostearoyl-[acp] + Acyl-carrier protein + CO2 (R07762, EC 2.3.1.179). Catalysed by 3-oxoacyl-[acyl-carrier-protein] synthase II: fabF.
3-Oxostearoyl-[acp] <=> (3R)-3-Hydroxyoctadecanoyl-[acyl-carrier protein]. 3-Oxostearoyl-[acp] + NADPH + H+ <=> (3R)-3-Hydroxyoctadecanoyl-[acyl-carrier protein] + NADP+ (R07763, EC 1.1.1.100). Catalysed by 3-oxoacyl-[acyl-carrier protein] reductase: fabG.
(3R)-3-Hydroxyoctadecanoyl-[acyl-carrier protein] <=> (2E)-Octadecenoyl-[acp]. (3R)-3-Hydroxyoctadecanoyl-[acyl-carrier protein] <=> (2E)-Octadecenoyl-[acp] + H2O (R07764, EC 2.3.1.-, 4.2.1.-). Catalysed by 3-hydroxyacyl-[acyl-carrier-protein] dehydratase: fabZ.
(2E)-Octadecenoyl-[acp] <=> Octadecanoyl-[acyl-carrier protein]. (2E)-Octadecenoyl-[acp] + NADH + H+ <=> Octadecanoyl-[acyl-carrier protein] + NAD+ (R07765, EC 1.3.1.9). Catalysed by enoyl-[acyl-carrier protein] reductase I: fabI.
Retinol <=> Retinal. Retinol + NAD+ <=> Retinal + NADH + H+ (R02124, EC 1.1.1.1). Catalysed by S-(hydroxymethyl)glutathione dehydrogenase / alcohol dehydrogenase: J7445_05530; alcohol dehydrogenase, propanol-preferring: adhP (J7445_01105).
CoA <=> Acyl-carrier protein. CoA + Apo-[acyl-carrier protein] <=> Adenosine 3',5'-bisphosphate + Acyl-carrier protein (R01625, EC 2.7.8.7). Catalysed by holo-[acyl-carrier protein] synthase: J7445_08145.
Propanoyl-CoA <=> Propanoyl phosphate. Propanoyl-CoA + Orthophosphate <=> Propanoyl phosphate + CoA (R00921, EC 2.3.1.8). Catalysed by phosphate acetyltransferase: pta.
Fumarate <=> L-Aspartate. L-Aspartate <=> Fumarate + Ammonia (R00490, EC 4.3.1.1). Catalysed by aspartate ammonia-lyase: aspA (J7445_04490).
L-Glutamate <=> L-Glutamine. L-Glutamine + H2O <=> L-Glutamate + Ammonia (R00256, EC 6.3.5.5). Catalysed by carbamoyl-phosphate synthase large subunit: carB, J7445_11535; carbamoyl-phosphate synthase small subunit: carA.
L-Glutamate <=> D-Glutamate (R00260, EC 5.1.1.3). Catalysed by glutamate racemase: J7445_12075.
L-Glutamate <=> (S)-1-Pyrroline-5-carboxylate. (S)-1-Pyrroline-5-carboxylate + NAD+ + 2 H2O <=> L-Glutamate + NADH + H+ (R00707, EC 1.2.1.88). Catalysed by RHH-type transcriptional regulator, proline utilization regulon repressor / proline dehydrogenase / delta 1-pyrroline-5-carboxylate dehydrogenase: putA.
2-Oxoglutarate <=> L-Glutamate. L-Glutamate + NAD+ + H2O <=> 2-Oxoglutarate + Ammonia + NADH + H+ (R00243, EC 1.4.1.2). Catalysed by glutamate dehydrogenase: J7445_07400.
(4R)-4-Hydroxy-2-oxoglutarate <=> L-erythro-4-Hydroxyglutamate. L-erythro-4-Hydroxyglutamate + 2-Oxoglutarate <=> (4R)-4-Hydroxy-2-oxoglutarate + L-Glutamate (R05052, EC 2.6.1.1). Catalysed by aspartate aminotransferase: J7445_08770.
L-erythro-4-Hydroxyglutamate <=> L-1-Pyrroline-3-hydroxy-5-carboxylate. L-1-Pyrroline-3-hydroxy-5-carboxylate + NAD+ + 2 H2O <=> L-erythro-4-Hydroxyglutamate + NADH + H+ (R04444, EC 1.2.1.88). Catalysed by RHH-type transcriptional regulator, proline utilization regulon repressor / proline dehydrogenase / delta 1-pyrroline-5-carboxylate dehydrogenase: putA.
L-erythro-4-Hydroxyglutamate <=> L-1-Pyrroline-3-hydroxy-5-carboxylate. L-1-Pyrroline-3-hydroxy-5-carboxylate + NADP+ + 2 H2O <=> L-erythro-4-Hydroxyglutamate + NADPH + H+ (R04445, EC 1.2.1.88). Catalysed by RHH-type transcriptional regulator, proline utilization regulon repressor / proline dehydrogenase / delta 1-pyrroline-5-carboxylate dehydrogenase: putA.
L-erythro-4-Hydroxyglutamate <=> L-4-Hydroxyglutamate semialdehyde. L-erythro-4-Hydroxyglutamate + NADH + H+ <=> L-4-Hydroxyglutamate semialdehyde + NAD+ + H2O (R05051, EC 1.2.1.88). Catalysed by RHH-type transcriptional regulator, proline utilization regulon repressor / proline dehydrogenase / delta 1-pyrroline-5-carboxylate dehydrogenase: putA.
Glycolaldehyde <=> Glycolate. Glycolaldehyde + NAD+ + H2O <=> Glycolate + NADH + H+ (R01333, EC 1.2.1.21). Catalysed by lactaldehyde dehydrogenase / glycolaldehyde dehydrogenase: aldA (J7445_09645).
Pyruvate <=> (S)-Lactate. (S)-Lactate + 2 Ferricytochrome c <=> Pyruvate + 2 Ferrocytochrome c + 2 H+ (R00196, EC 1.1.2.3). Catalysed by L-lactate dehydrogenase (cytochrome): J7445_05060.
Acetaldehyde <=> Acetate. Acetaldehyde + NAD+ + H2O <=> Acetate + NADH + H+ (R00710, EC 1.2.1.3). Catalysed by aldehyde dehydrogenase (NAD+): J7445_01110.
Methylglyoxal <=> Pyruvate. Methylglyoxal + NAD+ + H2O <=> Pyruvate + NADH + H+ (R00203, EC 1.2.1.22). Catalysed by lactaldehyde dehydrogenase / glycolaldehyde dehydrogenase: aldA.
Pyruvate <=> Acetyl-CoA. Pyruvate + CoA + NAD+ <=> Acetyl-CoA + CO2 + NADH + H+ (R00209, EC 1.2.1.104). Catalysed by pyruvate dehydrogenase E1 component: aceE (J7445_04565); dihydrolipoyl dehydrogenase: lpdA, J7445_07435; pyruvate dehydrogenase E2 component (dihydrolipoyllysine-residue acetyltransferase): aceF (J7445_04560).
Pyruvate <=> Acetyl-CoA. Acetyl-CoA + Formate <=> CoA + Pyruvate (R00212, EC 2.3.1.54). Catalysed by formate C-acetyltransferase: pflB (J7445_04815).
Pyruvate <=> (S)-Lactate. (S)-Lactate + NAD+ <=> Pyruvate + NADH + H+ (R00703, EC 1.1.1.27). Catalysed by L-lactate dehydrogenase: J7445_06535.
Pyruvate <=> (R)-Lactate. (R)-Lactate + NAD+ <=> Pyruvate + NADH + H+ (R00704, EC 1.1.1.28). Catalysed by D-lactate dehydrogenase (quinone): dld (J7445_06010).
L-Cysteate <=> 3-Sulfopyruvate. L-Cysteate + 2-Oxoglutarate <=> 3-Sulfopyruvate + L-Glutamate (R02433, EC 2.6.1.1). Catalysed by aspartate aminotransferase: J7445_08770.
D-Alanine <=> D-Alanyl-D-alanine. ATP + 2 D-Alanine <=> ADP + Orthophosphate + D-Alanyl-D-alanine (R01150, EC 6.3.2.4). Catalysed by D-alanine-D-alanine ligase: J7445_09430.
L-Cysteine <=> D-Cysteine (R00903, EC 5.1.1.10). Catalysed by amino-acid racemase: J7445_04460.
3-Sulfinylpyruvate <=> 3-Sulfino-L-alanine. 3-Sulfino-L-alanine + 2-Oxoglutarate <=> 3-Sulfinylpyruvate + L-Glutamate (R02619, EC 2.6.1.1). Catalysed by aspartate aminotransferase: J7445_08770.
L-Cysteine + [Enzyme]-cysteine <=> [Enzyme]-S-sulfanylcysteine. [Enzyme]-cysteine + L-Cysteine <=> [Enzyme]-S-sulfanylcysteine + L-Alanine (R07460, EC 2.8.1.7). Catalysed by cysteine desulfurase: J7445_05050.
Pyruvate <=> (R)-Lactate. (R)-Lactate + Quinone <=> Pyruvate + Hydroquinone (R11591, EC 1.1.5.12). Catalysed by D-lactate dehydrogenase (quinone): dld.
Mercaptopyruvate <=> L-Cysteine. L-Cysteine + 2-Oxoglutarate <=> Mercaptopyruvate + Glutamate (R00896, EC 2.6.1.1). Catalysed by aspartate aminotransferase: J7445_08770.
Phosphoenolpyruvate <=> Pyruvate. Nucleoside triphosphate + Pyruvate <=> NDP + Phosphoenolpyruvate (R02320, EC 2.7.1.40). Catalysed by pyruvate kinase: pyk.
Oxaloacetate <=> L-Aspartate. L-Aspartate + H2O + Oxygen <=> Oxaloacetate + Ammonia + Hydrogen peroxide (R00357, EC 1.4.3.16). Catalysed by L-aspartate oxidase: nadB.
Glyoxylate <=> Glycolate. Glycolate + NAD+ <=> Glyoxylate + NADH + H+ (R00717, EC 1.1.1.29). Catalysed by glycerate dehydrogenase: J7445_10195.
2-Oxoglutarate <=> Succinyl-CoA. 2-Oxoglutarate + CoA + NAD+ <=> Succinyl-CoA + CO2 + NADH + H+ (R08549, EC 1.2.1.105). Catalysed by 2-oxoglutarate dehydrogenase E1 component: J7445_01990; dihydrolipoyl dehydrogenase: lpdA, J7445_07435; 2-oxoglutarate dehydrogenase E2 component (dihydrolipoamide succinyltransferase): odhB.
L-Glutamine <=> D-Glutamine (R00579, EC 5.1.1.10). Catalysed by amino-acid racemase: J7445_04460.
5'-S-Methyl-5'-thioinosine <=> S-Methyl-5-thio-D-ribose 1-phosphate. 5'-S-Methyl-5'-thioinosine + Orthophosphate <=> Hypoxanthine + S-Methyl-5-thio-D-ribose 1-phosphate (R09668, EC 2.4.2.44). Catalysed by 5'-methylthioinosine phosphorylase: J7445_04680.
(S)-3-Hydroxyisobutyrate <=> (S)-Methylmalonate semialdehyde. (S)-3-Hydroxyisobutyrate + NAD+ <=> (S)-Methylmalonate semialdehyde + NADH + H+ (R05066, EC 1.1.1.31). Catalysed by 3-hydroxyisobutyrate dehydrogenase: J7445_07940.
(S)-Methylmalonate semialdehyde <=> Methylmalonate. (S)-Methylmalonate semialdehyde + NAD+ + H2O <=> Methylmalonate + NADH + H+ (R03869, EC 1.2.1.3). Catalysed by aldehyde dehydrogenase (NAD+): J7445_01110.
(9Z,12Z,15Z)-Octadecatrienoic acid <=> Phosphatidylcholine. Phosphatidylcholine + H2O <=> 1-Acyl-sn-glycero-3-phosphocholine + (9Z,12Z,15Z)-Octadecatrienoic acid (R07859, EC 3.1.1.4). Catalysed by phospholipase A1/A2: J7445_08215.
(9Z,12Z,15Z)-Octadecatrienoic acid <=> Phosphatidylcholine. Phosphatidylcholine + H2O <=> 2-Acyl-sn-glycero-3-phosphocholine + (9Z,12Z,15Z)-Octadecatrienoic acid (R07860, EC 3.1.1.32). Catalysed by phospholipase A1/A2: J7445_08215.
D-Phenylalanine <=> Phenylpyruvate. D-Phenylalanine + H2O + Quinone <=> Phenylpyruvate + Ammonia + Hydroquinone (R01374, EC 1.4.5.1). Catalysed by D-amino-acid dehydrogenase: J7445_01415.
4-Hydroxyphenylacetate <=> 3,4-Dihydroxyphenylacetate. 4-Hydroxyphenylacetate + Oxygen + NADH + H+ <=> 3,4-Dihydroxyphenylacetate + NAD+ + H2O (R02698, EC 1.14.14.9). Catalysed by flavin reductase (NADH): hpaC.
Itaconate <=> Itaconyl-CoA. ATP + Itaconate + CoA <=> ADP + Orthophosphate + Itaconyl-CoA (R02404, EC 6.2.1.5). Catalysed by succinyl-CoA synthetase alpha subunit: sucD; succinyl-CoA synthetase beta subunit: sucC.
GTP <=> Guanosine 3'-diphosphate 5'-triphosphate. ATP + GTP <=> AMP + Guanosine 3'-diphosphate 5'-triphosphate (R00429, EC 2.7.6.5). Catalysed by GTP pyrophosphokinase: J7445_01100; GTP diphosphokinase / guanosine-3',5'-bis(diphosphate) 3'-diphosphatase: J7445_06635.
Guanosine 3'-diphosphate 5'-triphosphate <=> Guanosine 3',5'-bis(diphosphate). Guanosine 3'-diphosphate 5'-triphosphate + H2O <=> Guanosine 3',5'-bis(diphosphate) + Orthophosphate (R03409, EC 3.6.1.11, 3.6.1.40). Catalysed by exopolyphosphatase / guanosine-5'-triphosphate,3'-diphosphate pyrophosphatase: ppx (J7445_03045).
Guanosine 3',5'-bis(diphosphate) <=> GDP. Guanosine 3',5'-bis(diphosphate) + H2O <=> GDP + Diphosphate (R00336, EC 3.1.7.2). Catalysed by GTP diphosphokinase / guanosine-3',5'-bis(diphosphate) 3'-diphosphatase: J7445_06635.
GDP <=> GTP. GTP + Pyruvate <=> GDP + Phosphoenolpyruvate (R00430, EC 2.7.1.40). Catalysed by pyruvate kinase: pyk.
Guanine <=> GMP. GMP + Diphosphate <=> Guanine + 5-Phospho-alpha-D-ribose 1-diphosphate (R01229, EC 2.4.2.8). Catalysed by hypoxanthine phosphoribosyltransferase: J7445_10795.
Xanthine <=> Xanthosine 5'-phosphate. Xanthosine 5'-phosphate + Diphosphate <=> Xanthine + 5-Phospho-alpha-D-ribose 1-diphosphate (R02142, EC 2.4.2.8). Catalysed by hypoxanthine phosphoribosyltransferase: J7445_10795.
Xanthosine 5'-phosphate <=> Xanthosine. Xanthosine 5'-phosphate + H2O <=> Xanthosine + Orthophosphate (R02719, EC 3.1.3.5). Catalysed by 5'/3'-nucleotidase: surE.
dGTP <=> dGMP. dGTP + H2O <=> dGMP + Diphosphate (R01855, EC 3.6.1.-). Catalysed by XTP/dITP diphosphohydrolase: rdgB (J7445_01840).
dGTP <=> Deoxyguanosine. dGTP + H2O <=> Deoxyguanosine + Triphosphate (R01856, EC 3.1.5.1). Catalysed by dGTPase: dgt (J7445_02960), J7445_07870.
Deoxyguanosine <=> dGMP. dGMP + H2O <=> Deoxyguanosine + Orthophosphate (R01968, EC 3.1.3.5). Catalysed by 5'/3'-nucleotidase: surE.
GTP <=> dGTP. GTP + Formate <=> dGTP + CO2 + H2O (R11633, EC 1.1.98.6). Catalysed by ribonucleoside-triphosphate reductase (formate): nrdD (J7445_05670).
Dihydrofolate <=> Folate. Dihydrofolate + NAD+ <=> Folate + NADH + H+ (R02235, EC 1.5.1.3). Catalysed by dihydrofolate reductase: J7445_10630.
Folate <=> Tetrahydrofolate. Tetrahydrofolate + 2 NAD+ <=> Folate + 2 NADH + 2 H+ (R00937, EC 1.5.1.3). Catalysed by dihydrofolate reductase: J7445_10630.
Folinic acid <=> 5,10-Methenyltetrahydrofolate. ATP + Folinic acid + H+ <=> ADP + Orthophosphate + 5,10-Methenyltetrahydrofolate (R02301, EC 6.3.3.2). Catalysed by 5-formyltetrahydrofolate cyclo-ligase: J7445_11140.
Tetrahydrofolate <=> 10-Formyltetrahydrofolate. L-Methionyl-tRNA + 10-Formyltetrahydrofolate <=> Tetrahydrofolate + N-Formylmethionyl-tRNA (R03940, EC 2.1.2.9). Catalysed by methionyl-tRNA formyltransferase: fmt (J7445_10880).
Tetrahydrofolate <=> 5,10-Methenyltetrahydrofolate. 5'-Phosphoribosylglycinamide + 5,10-Methenyltetrahydrofolate + H2O <=> 5'-Phosphoribosyl-N-formylglycinamide + Tetrahydrofolate (R04326, EC 2.1.2.2). Catalysed by phosphoribosylglycinamide formyltransferase 1: J7445_02785.
Folate <=> Tetrahydrofolate. Tetrahydrofolate + 2 NADP+ <=> Folate + 2 NADPH + 2 H+ (R00940, EC 1.5.1.3). Catalysed by dihydrofolate reductase: J7445_10630.
Dihydrofolate <=> Folate. Dihydrofolate + NADP+ <=> Folate + NADPH + H+ (R02236, EC 1.5.1.3). Catalysed by dihydrofolate reductase: J7445_10630.
L-Methionine <=> Methanethiol. O-Acetyl-L-homoserine + Methanethiol <=> L-Methionine + Acetate (R00651, EC 2.5.1.49). Catalysed by O-acetylhomoserine (thiol)-lyase: J7445_03460.
P1,P4-Bis(5'-adenosyl)tetraphosphate <=> ADP. P1,P4-Bis(5'-adenosyl)tetraphosphate + H2O <=> 2 ADP (R00125, EC 3.6.1.41). Catalysed by bis(5'-nucleosyl)-tetraphosphatase (symmetrical): J7445_01825.
Adenosine <=> Adenine. Adenosine + Orthophosphate <=> Adenine + alpha-D-Ribose 1-phosphate (R01561, EC 2.4.2.1). Catalysed by purine-nucleoside/S-methyl-5'-thioadenosine phosphorylase / adenosine deaminase: pgeF.
AMP <=> Adenine. AMP + Diphosphate <=> Adenine + 5-Phospho-alpha-D-ribose 1-diphosphate (R00190, EC 2.4.2.7). Catalysed by adenine phosphoribosyltransferase: J7445_06650.
dATP <=> dADP. dATP + Pyruvate <=> dADP + Phosphoenolpyruvate (R01138, EC 2.7.1.40). Catalysed by pyruvate kinase: pyk.
dADP <=> dAMP. ATP + dAMP <=> ADP + dADP (R01547, EC 2.7.4.3). Catalysed by adenylate kinase: adk.
dAMP <=> Deoxyadenosine. dAMP + H2O <=> Deoxyadenosine + Orthophosphate (R02088, EC 3.1.3.5). Catalysed by 5'/3'-nucleotidase: surE.
ATP <=> dATP. ATP + Formate <=> dATP + CO2 + H2O (R11634, EC 1.1.98.6). Catalysed by ribonucleoside-triphosphate reductase (formate): nrdD.
L-Methionine <=> L-Methionine S-oxide. L-Methionine + Thioredoxin disulfide + H2O <=> L-Methionine S-oxide + Thioredoxin (R02025, EC 1.8.4.14). Catalysed by L-methionine (R)-S-oxide reductase: J7445_09055.
1-(5'-Phosphoribosyl)-5-amino-4-imidazolecarboxamide <=> 5-Amino-4-imidazolecarboxyamide. 1-(5'-Phosphoribosyl)-5-amino-4-imidazolecarboxamide + Diphosphate <=> 5-Amino-4-imidazolecarboxyamide + 5-Phospho-alpha-D-ribose 1-diphosphate (R04378, EC 2.4.2.7). Catalysed by adenine phosphoribosyltransferase: J7445_06650.
Hypoxanthine <=> Adenine. Adenine + H2O <=> Hypoxanthine + Ammonia (R01244, EC 3.5.4.2). Catalysed by adenine deaminase: J7445_02980.
IMP <=> Hypoxanthine. IMP + Diphosphate <=> Hypoxanthine + 5-Phospho-alpha-D-ribose 1-diphosphate (R01132, EC 2.4.2.8). Catalysed by hypoxanthine phosphoribosyltransferase: J7445_10795.
Dimethylallyl diphosphate <=> tRNA containing 6-isopentenyladenosine. Dimethylallyl diphosphate + tRNA adenine <=> Diphosphate + tRNA containing 6-isopentenyladenosine (R01122, EC 2.5.1.75). Catalysed by tRNA dimethylallyltransferase: miaA (J7445_04600).
3-Methyl-2-oxobutanoic acid <=> L-Valine. L-Valine + Pyruvate <=> 3-Methyl-2-oxobutanoic acid + L-Alanine (R01215, EC 2.6.1.66). Catalysed by valine--pyruvate aminotransferase: J7445_07615; alanine-synthesizing transaminase: J7445_04225.
2-Oxobutanoate <=> Propanoyl-CoA. 2-Oxobutanoate + CoA <=> Propanoyl-CoA + Formate (R06987, EC 2.3.1.54). Catalysed by formate C-acetyltransferase: pflB.
D-Fructose <=> D-Fructose 6-phosphate. ATP + D-Fructose <=> ADP + D-Fructose 6-phosphate (R00760, EC 2.7.1.4). Catalysed by fructokinase: J7445_06830.
D-Fructose 1-phosphate <=> Glycerone phosphate. D-Fructose 1-phosphate <=> Glycerone phosphate + D-Glyceraldehyde (R02568, EC 4.1.2.13). Catalysed by fructose-bisphosphate aldolase, class II: fba.
D-Mannose <=> D-Mannose 6-phosphate. Protein N(pi)-phospho-L-histidine + D-Mannose <=> Protein histidine + D-Mannose 6-phosphate (R02630, EC 2.7.1.191). Catalysed by mannose PTS system EIIA component: J7445_10790.
alpha-D-Glucose <=> beta-D-Glucose (R01602, EC 5.1.3.3). Catalysed by aldose 1-epimerase: J7445_02345.
beta-D-Glucose <=> beta-D-Glucose 6-phosphate. ATP + beta-D-Glucose <=> ADP + beta-D-Glucose 6-phosphate (R01600, EC 2.7.1.2). Catalysed by glucokinase: J7445_00950.
CTP <=> CMP. CTP + H2O <=> CMP + Diphosphate (R00515, EC 3.6.1.-). Catalysed by nucleoside triphosphate pyrophosphatase: maf (J7445_07390).
CMP <=> Cytidine. CMP + H2O <=> Cytidine + Orthophosphate (R00511, EC 3.1.3.5). Catalysed by 5'/3'-nucleotidase: surE.
CDP <=> CMP. ATP + CMP <=> ADP + CDP (R00512, EC 2.7.4.25). Catalysed by CMP/dCMP kinase: J7445_06185.
dCTP <=> dUTP. dCTP + H2O <=> dUTP + Ammonia (R02325, EC 3.5.4.13). Catalysed by dCTP deaminase: J7445_03430.
dUDP <=> dUMP. ATP + dUMP <=> ADP + dUDP (R02098, EC 2.7.4.9). Catalysed by dTMP kinase: J7445_07910.
dUTP <=> UTP. UTP + Formate <=> dUTP + CO2 + H2O (R11635, EC 1.1.98.6). Catalysed by ribonucleoside-triphosphate reductase (formate): nrdD.
CTP <=> dCTP. CTP + Formate <=> dCTP + CO2 + H2O (R11636, EC 1.1.98.6). Catalysed by ribonucleoside-triphosphate reductase (formate): nrdD.
L-Serine <=> D-Serine (R00589, EC 5.1.1.10). Catalysed by amino-acid racemase: J7445_04460.
L-Serine <=> Dehydroalanine. L-Serine <=> Dehydroalanine + H2O (R00590, EC 4.3.1.17). Catalysed by L-serine dehydratase: J7445_09540.
L-Serine <=> 5,10-Methylenetetrahydromethanopterin. L-Serine + 5,6,7,8-Tetrahydromethanopterin <=> 5,10-Methylenetetrahydromethanopterin + Glycine + H2O (R09099, EC 2.1.2.1). Catalysed by glycine hydroxymethyltransferase: J7445_02605.
N-Acetyl-D-glucosamine <=> N-Acetyl-alpha-D-glucosamine 1-phosphate. N-Acetyl-D-glucosamine + ATP <=> N-Acetyl-alpha-D-glucosamine 1-phosphate + ADP (R08968, EC 2.7.1.162, 2.7.1.-). Catalysed by N-acetylmuramate 1-kinase: J7445_11120.
Chitobiose <=> N-Acetyl-D-glucosamine. Chitobiose + H2O <=> 2 N-Acetyl-D-glucosamine (R00022, EC 3.2.1.52). Catalysed by beta-N-acetylhexosaminidase: nagZ (J7445_07795).
Uroporphyrinogen I <=> Coproporphyrinogen I. Uroporphyrinogen I <=> Coproporphyrinogen I + 4 CO2 (R04972, EC 4.1.1.37). Catalysed by uroporphyrinogen decarboxylase: J7445_02425.
Hydroxyproline <=> L-1-Pyrroline-3-hydroxy-5-carboxylate. Hydroxyproline + NAD+ <=> L-1-Pyrroline-3-hydroxy-5-carboxylate + NADH + H+ (R03291, EC 1.5.1.2). Catalysed by pyrroline-5-carboxylate reductase: J7445_10690.
Hydroxyproline <=> L-1-Pyrroline-3-hydroxy-5-carboxylate. Hydroxyproline + NADP+ <=> L-1-Pyrroline-3-hydroxy-5-carboxylate + NADPH + H+ (R03293, EC 1.5.1.2). Catalysed by pyrroline-5-carboxylate reductase: J7445_10690.
alpha-D-Ribose 1-phosphate <=> D-Ribose 5-phosphate (R01057, EC 5.4.2.2). Catalysed by phosphomannomutase / phosphoglucomutase: J7445_02565.
UMP <=> UTP. UTP + H2O <=> UMP + Diphosphate (R00662, EC 3.6.1.-). Catalysed by nucleoside triphosphate pyrophosphatase: maf.
UMP <=> Uridine. UMP + H2O <=> Uridine + Orthophosphate (R00963, EC 3.1.3.5). Catalysed by 5'/3'-nucleotidase: surE.
UMP <=> Uracil. UMP + Diphosphate <=> Uracil + 5-Phospho-alpha-D-ribose 1-diphosphate (R00966, EC 2.4.2.9). Catalysed by uracil phosphoribosyltransferase: upp (J7445_06680).
Thiamin diphosphate <=> Thiamin monophosphate. Thiamin diphosphate + H2O <=> Thiamin monophosphate + Orthophosphate (R00615, EC 3.6.1.-). Catalysed by ribosome biogenesis GTPase / thiamine phosphate phosphatase: rsgA.
Thiamin diphosphate <=> Thiamin triphosphate. Thiamin diphosphate + ADP <=> Thiamin triphosphate + AMP (R11319, EC 2.7.4.3). Catalysed by adenylate kinase: adk.
1-Phosphatidyl-D-myo-inositol <=> Inositol 1-phosphate. 1-Phosphatidyl-D-myo-inositol + H2O <=> Inositol 1-phosphate + 1,2-Diacyl-sn-glycerol (R03332, EC 3.1.4.3). Catalysed by phospholipase C: J7445_06055.
Inositol 1-phosphate <=> myo-Inositol. Inositol 1-phosphate + H2O <=> myo-Inositol + Orthophosphate (R01185, EC 3.1.3.25). Catalysed by myo-inositol-1(or 4)-monophosphatase: J7445_00090, J7445_06510.
Menaquinone <=> Menaquinol. Menaquinone + H+ + NADH <=> Menaquinol + NAD+ (R02964, EC 1.6.5.2). Catalysed by NAD(P)H dehydrogenase (quinone): wrbA (J7445_08750).
2-Polyprenyl-6-methoxy-1,4-benzoquinone <=> 2-Polyprenyl-3-methyl-6-methoxy-1,4-benzoquinone. 2-Polyprenyl-6-methoxy-1,4-benzoquinone + S-Adenosyl-L-methionine <=> 2-Polyprenyl-3-methyl-6-methoxy-1,4-benzoquinone + S-Adenosyl-L-homocysteine (R08774). Catalysed by demethylmenaquinone methyltransferase / 2-methoxy-6-polyprenyl-1,4-benzoquinol methylase: ubiE.
meso-2,6-Diaminoheptanedioate <=> UDP-N-acetylmuramoyl-L-alanyl-gamma-D-glutamyl-meso-2,6-diaminopimelate. ATP + UDP-N-acetylmuramoyl-L-alanyl-D-glutamate + meso-2,6-Diaminoheptanedioate <=> ADP + Orthophosphate + UDP-N-acetylmuramoyl-L-alanyl-gamma-D-glutamyl-meso-2,6-diaminopimelate (R02788, EC 6.3.2.13). Catalysed by UDP-N-acetylmuramoyl-L-alanyl-D-glutamate--2,6-diaminopimelate ligase: J7445_11425.
UDP-N-acetylmuramoyl-L-alanyl-gamma-D-glutamyl-meso-2,6-diaminopimelate <=> UDP-N-acetylmuramoyl-L-alanyl-D-glutamyl-6-carboxy-L-lysyl-D-alanyl-D-alanine. ATP + UDP-N-acetylmuramoyl-L-alanyl-gamma-D-glutamyl-meso-2,6-diaminopimelate + D-Alanyl-D-alanine <=> ADP + Orthophosphate + UDP-N-acetylmuramoyl-L-alanyl-D-glutamyl-6-carboxy-L-lysyl-D-alanyl-D-alanine (R04617, EC 6.3.2.10). Catalysed by UDP-N-acetylmuramoyl-tripeptide--D-alanyl-D-alanine ligase: J7445_11445.
UDP-N-acetylmuramoyl-L-alanyl-D-glutamyl-6-carboxy-L-lysyl-D-alanyl-D-alanine <=> Undecaprenyl-diphospho-N-acetylmuramoyl-L-alanyl-D-glutamyl-meso-2,6-diaminopimeloyl-D-alanyl-D-alanine. UDP-N-acetylmuramoyl-L-alanyl-D-glutamyl-6-carboxy-L-lysyl-D-alanyl-D-alanine + di-trans,poly-cis-Undecaprenyl phosphate <=> UMP + Undecaprenyl-diphospho-N-acetylmuramoyl-L-alanyl-D-glutamyl-meso-2,6-diaminopimeloyl-D-alanyl-D-alanine (R05630, EC 2.7.8.13). Catalysed by phospho-N-acetylmuramoyl-pentapeptide-transferase: J7445_11460.
Undecaprenyl-diphospho-N-acetylmuramoyl-L-alanyl-D-glutamyl-meso-2,6-diaminopimeloyl-D-alanyl-D-alanine <=> Undecaprenyl-diphospho-N-acetylmuramoyl-(N-acetylglucosamine)-L-alanyl-D-glutamyl-meso-2,6-diaminopimeloyl-D-alanyl-D-alanine. Undecaprenyl-diphospho-N-acetylmuramoyl-L-alanyl-D-glutamyl-meso-2,6-diaminopimeloyl-D-alanyl-D-alanine + UDP-N-acetyl-alpha-D-glucosamine <=> Undecaprenyl-diphospho-N-acetylmuramoyl-(N-acetylglucosamine)-L-alanyl-D-glutamyl-meso-2,6-diaminopimeloyl-D-alanyl-D-alanine + UDP (R05032, EC 2.4.1.227). Catalysed by UDP-N-acetylglucosamine--N-acetylmuramyl-(pentapeptide) pyrophosphoryl-undecaprenol N-acetylglucosamine transferase: murG (J7445_09445).
Sucrose <=> D-Fructose. Sucrose + Amylose <=> D-Fructose + Amylose (R01823, EC 2.4.1.4). Catalysed by amylosucrase: J7445_05595.
D-Glucuronolactone <=> D-Glucarate. D-Glucuronolactone + NAD+ + 2 H2O <=> D-Glucarate + NADH + H+ (R02957, EC 1.2.1.3). Catalysed by aldehyde dehydrogenase (NAD+): J7445_01110.
O-Succinyl-L-homoserine <=> 2-Oxobutanoate. O-Succinyl-L-homoserine + H2O <=> 2-Oxobutanoate + Succinate + Ammonia (R00999, EC 2.5.1.48). Catalysed by cystathionine gamma-synthase: J7445_03345.
O-Succinyl-L-homoserine <=> L-Homocysteine. O-Succinyl-L-homoserine + Hydrogen sulfide <=> L-Homocysteine + Succinate (R01288, EC 2.5.1.48, 2.5.1.-). Catalysed by cystathionine gamma-synthase: J7445_03345; O-succinylhomoserine sulfhydrylase: metZ (J7445_07850).
Indole-3-acetaldehyde <=> Indole-3-acetate. Indole-3-acetaldehyde + NAD+ + H2O <=> Indole-3-acetate + NADH + H+ (R02678, EC 1.2.1.3). Catalysed by aldehyde dehydrogenase (NAD+): J7445_01110.
3-Hydroxyanthranilate <=> Cinnavalininate. 2 3-Hydroxyanthranilate + 4 Oxygen <=> Cinnavalininate + 2 Superoxide + 2 Hydrogen peroxide + 2 H+ (R02670, EC 1.11.1.6). Catalysed by catalase: katA (J7445_07645).
Nicotinate D-ribonucleotide <=> Nicotinate. Nicotinate D-ribonucleotide + Diphosphate + ADP + Orthophosphate <=> Nicotinate + 5-Phospho-alpha-D-ribose 1-diphosphate + ATP + H2O + H+ (R01724, EC 6.3.4.21). Catalysed by nicotinate phosphoribosyltransferase: pncB (J7445_06880).
Nicotinate <=> Nicotinamide. Nicotinamide + H2O <=> Nicotinate + Ammonia (R01268, EC 3.5.1.19). Catalysed by nicotinamidase/pyrazinamidase: J7445_07020, J7445_10155.
Nicotinate D-ribonucleotide <=> Nicotinate D-ribonucleoside. Nicotinate D-ribonucleotide + H2O <=> Nicotinate D-ribonucleoside + Orthophosphate (R03346, EC 3.1.3.5). Catalysed by 5'/3'-nucleotidase: surE.
NAD+ <=> NADP+. ATP + NAD+ <=> ADP + NADP+ (R00104, EC 2.7.1.23). Catalysed by NAD+ kinase: J7445_06420.
NAD+ <=> Nicotinamide. NAD+ + Histone N6-acetyl-L-lysine + H2O <=> Nicotinamide + Histone-L-lysine + O-Acetyl-ADP-ribose + H+ (R10633, EC 2.3.1.286). Catalysed by NAD-dependent protein deacetylase/lipoamidase: J7445_02655.
NAD+ <=> Nicotinamide. NAD+ + Protein N6-acetyl-L-lysine + H2O <=> Nicotinamide + Protein lysine + O-Acetyl-ADP-ribose + H+ (R10634, EC 2.3.1.286). Catalysed by NAD-dependent protein deacetylase/lipoamidase: J7445_02655.
NAD+ <=> NADP+. NADPH + NAD+ + H+ <=> NADP+ + NADH + H+ (R13176, EC 7.1.1.1). Catalysed by proton-translocating NAD(P)+ transhydrogenase subunit alpha: J7445_06260; proton-translocating NAD(P)+ transhydrogenase subunit beta: pntB (J7445_06275).
dGDP <=> dGTP. dGTP + Pyruvate <=> dGDP + Phosphoenolpyruvate (R01858, EC 2.7.1.40). Catalysed by pyruvate kinase: pyk.
